Fatty acid synthesis in Lactococcus lactis subsp cremoris SK11
Subsystem of AGORA2 Lactococcus lactis subsp cremoris SK11, a genome-scale metabolic model of Lactococcus lactis subsp cremoris SK11, version 2.01. It holds 109 reactions and 6 genes.
Reactions are grouped by the subsystem they have in other AGORA2 strains.

1. 2-methylpropionyl-ACPmalonyl-[acyl-carrier-protein] C-acyltransferase (decarboxylating) (3OAS2M3), EC 2.3.1.41
   2-methylpropionyl-ACP,isobutyryl-ACP + H+ + Malonyl-[acyl-carrier protein] → 4-methyl-3-oxo-pentanoyl-ACP + acyl carrier protein + CO2  (cytoplasm)
   Genes: LACR_RS03940 and LACR_RS03920
   MetaNetX MNXR47568

2. 4-methyl-3-oxo-pentanoyl-ACPNADP+ oxidoreductase (3OAR4M5), EC 1.1.1.100
   4-methyl-3-oxo-pentanoyl-ACP + H+ + NADPH ⇌ 4-methyl-3-hydroxy-pentanoyl-ACP + NADP+  (cytoplasm)
   Genes: LACR_RS03935 or LACR_RS07110
   MetaNetX MNXR27684

3. 3-methylbutanoyl-ACPmalonyl-[acyl-carrier-protein] C-acyltransferase (decarboxylating) (3OAS3M4), EC 2.3.1.41
   3-methylbutanoyl-ACP,isovaleryl-ACP + H+ + Malonyl-[acyl-carrier protein] → 5-methyl-3-oxo-hexanoyl-ACP + acyl carrier protein + CO2  (cytoplasm)
   Genes: LACR_RS03920 and LACR_RS03940
   MetaNetX MNXR47561

4. 5-methyl-3-oxo-hexanoyl-ACPNADP+ oxidoreductase (3OAR5M6), EC 1.1.1.100
   5-methyl-3-oxo-hexanoyl-ACP + H+ + NADPH ⇌ 5-methyl-3-hydroxy-hexanoyl-ACP + NADP+  (cytoplasm)
   Genes: LACR_RS07110 or LACR_RS03935
   MetaNetX MNXR27659

5. 5-methyl-3-hydroxy-hexanoyl-ACP hydro-lyase (3HAD5M6), EC 4.2.1.59
   5-methyl-3-hydroxy-hexanoyl-ACP → 5-methyl-trans-hex-2-enoyl-ACP + H2O  (cytoplasm)
   MetaNetX MNXR27660

6. 5-methyl-trans-hex-2-enoyl-ACPNAD+ oxidoreductase (A-specific) (EAR5M6x), EC 1.3.1.9
   5-methyl-trans-hex-2-enoyl-ACP + H+ + NADH → 5-methyl-hexanoyl-ACP + NAD+  (cytoplasm)
   Genes: LACR_RS02850
   MetaNetX MNXR27713

7. 5-methyl-hexanoyl-ACPmalonyl-[acyl-carrier-protein] C-acyltransferase (decarboxylating) (3OAS5M6), EC 2.3.1.41
   5-methyl-hexanoyl-ACP + H+ + Malonyl-[acyl-carrier protein] → 7-methyl-3-oxo-octanoyl-ACP + acyl carrier protein + CO2  (cytoplasm)
   Genes: LACR_RS03920 and LACR_RS03940
   MetaNetX MNXR47562

8. 7-methyl-3-oxo-octanoyl-ACPNADP+ oxidoreductase (3OAR7M8), EC 1.1.1.100
   7-methyl-3-oxo-octanoyl-ACP + H+ + NADPH ⇌ 7-methyl-3-hydroxy-octanoyl-ACP + NADP+  (cytoplasm)
   Genes: LACR_RS03935 or LACR_RS07110
   MetaNetX MNXR27663

9. 7-methyl-3-hydroxy-octanoyl-ACP hydro-lyase (3HAD7M8), EC 4.2.1.59
   7-methyl-3-hydroxy-octanoyl-ACP → 7-methyl-trans-oct-2-enoyl-ACP + H2O  (cytoplasm)
   MetaNetX MNXR27664

10. 7-methyl-trans-oct-2-enoyl-ACPNAD+ oxidoreductase (A-specific) (EAR7M8x), EC 1.3.1.9
   7-methyl-trans-oct-2-enoyl-ACP + H+ + NADH → 7-methyl-octanoyl-ACP + NAD+  (cytoplasm)
   Genes: LACR_RS02850
   MetaNetX MNXR27714

11. 7-methyl-octanoyl-ACPmalonyl-[acyl-carrier-protein] C-acyltransferase (decarboxylating) (3OAS7M8), EC 2.3.1.41
   7-methyl-octanoyl-ACP + H+ + Malonyl-[acyl-carrier protein] → 9-methyl-3-oxo-decanoyl-ACP + acyl carrier protein + CO2  (cytoplasm)
   Genes: LACR_RS03920 and LACR_RS03940
   MetaNetX MNXR47563

12. 9-methyl-3-oxo-decanoyl-ACPNADP+ oxidoreductase (3OAR9M10), EC 1.1.1.100
   9-methyl-3-oxo-decanoyl-ACP + H+ + NADPH ⇌ 9-methyl-3-hydroxy-decanoyl-ACP + NADP+  (cytoplasm)
   Genes: LACR_RS03935 or LACR_RS07110
   MetaNetX MNXR27667

13. 9-methyl-3-hydroxy-decanoyl-ACP hydro-lyase (3HAD9M10), EC 4.2.1.59
   9-methyl-3-hydroxy-decanoyl-ACP → 9-methyl-trans-dec-2-enoyl-ACP + H2O  (cytoplasm)
   MetaNetX MNXR27668

14. 9-methyl-trans-dec-2-enoyl-ACPNAD+ oxidoreductase (A-specific) (EAR9M10x), EC 1.3.1.9
   9-methyl-trans-dec-2-enoyl-ACP + H+ + NADH → 9-methyl-decanoyl-ACP + NAD+  (cytoplasm)
   Genes: LACR_RS02850
   MetaNetX MNXR27715

15. 9-methyl-decanoyl-ACPmalonyl-[acyl-carrier-protein] C-acyltransferase (decarboxylating) (3OAS9M10), EC 2.3.1.41
   9-methyl-decanoyl-ACP + H+ + Malonyl-[acyl-carrier protein] → 11-methyl-3-oxo-dodecanoyl-ACP + acyl carrier protein + CO2  (cytoplasm)
   Genes: LACR_RS03940 and LACR_RS03920
   MetaNetX MNXR47564

16. 11-methyl-3-oxo-dodecanoyl-ACPNADP+ oxidoreductase (3OAR11M12), EC 1.1.1.100
   11-methyl-3-oxo-dodecanoyl-ACP + H+ + NADPH ⇌ 11-methyl-3-hydroxy-dodecanoyl-ACP + NADP+  (cytoplasm)
   Genes: LACR_RS07110 or LACR_RS03935
   MetaNetX MNXR27671

17. 11-methyl-3-hydroxy-dodecanoyl-ACP hydro-lyase (3HAD11M12), EC 4.2.1.59
   11-methyl-3-hydroxy-dodecanoyl-ACP → 11-methyl-trans-dodec-2-enoyl-ACP + H2O  (cytoplasm)
   MetaNetX MNXR27672

18. 11-methyl-trans-dodec-2-enoyl-ACPNAD+ oxidoreductase (A-specific) (EAR11M12x), EC 1.3.1.9
   11-methyl-trans-dodec-2-enoyl-ACP + H+ + NADH → 11-methyl-dodecanoyl-ACP + NAD+  (cytoplasm)
   Genes: LACR_RS02850
   MetaNetX MNXR27716

19. 11-methyl-dodecanoyl-ACPmalonyl-[acyl-carrier-protein] C-acyltransferase (decarboxylating) (3OAS11M12), EC 2.3.1.41
   11-methyl-dodecanoyl-ACP + H+ + Malonyl-[acyl-carrier protein] → 13-methyl-3-oxo-tetra-decanoyl-ACP + acyl carrier protein + CO2  (cytoplasm)
   Genes: LACR_RS03940 and LACR_RS03920
   MetaNetX MNXR47565

20. 13-methyl-3-oxo-tetra-decanoyl-ACPNADP+ oxidoreductase (3OAR13M14), EC 1.1.1.100
   13-methyl-3-oxo-tetra-decanoyl-ACP + H+ + NADPH ⇌ 13-methyl-3-hydroxy-tetra-decanoyl-ACP + NADP+  (cytoplasm)
   Genes: LACR_RS07110 or LACR_RS03935
   MetaNetX MNXR27675

21. 13-methyl-3-hydroxy-tetra-decanoyl-ACP hydro-lyase (3HAD13M14), EC 4.2.1.59
   13-methyl-3-hydroxy-tetra-decanoyl-ACP → 13-methyl-trans-tetra-dec-2-enoyl-ACP + H2O  (cytoplasm)
   MetaNetX MNXR27676

22. 13-methyl-trans-tetra-dec-2-enoyl-ACPNAD+ oxidoreductase (A-specific) (EAR13M14x), EC 1.3.1.9
   13-methyl-trans-tetra-dec-2-enoyl-ACP + H+ + NADH → 13-methyl-tetra-decanoyl-ACP + NAD+  (cytoplasm)
   Genes: LACR_RS02850
   MetaNetX MNXR27717

23. 13-methyl-tetra-decanoyl-ACPmalonyl-[acyl-carrier-protein] C-acyltransferase (decarboxylating) (3OAS13M14), EC 2.3.1.41
   13-methyl-tetra-decanoyl-ACP + H+ + Malonyl-[acyl-carrier protein] → 15-methyl-3-oxo-hexa-decanoyl-ACP + acyl carrier protein + CO2  (cytoplasm)
   Genes: LACR_RS03920 and LACR_RS03940
   MetaNetX MNXR47566

24. 15-methyl-3-oxo-hexa-decanoyl-ACPNADP+ oxidoreductase (3OAR15M16), EC 1.1.1.100
   15-methyl-3-oxo-hexa-decanoyl-ACP + H+ + NADPH ⇌ 15-methyl-3-hydroxy-hexa-decanoyl-ACP + NADP+  (cytoplasm)
   Genes: LACR_RS07110 or LACR_RS03935
   MetaNetX MNXR27679

25. 15-methyl-3-hydroxy-hexa-decanoyl-ACP hydro-lyase (3HAD15M16), EC 4.2.1.59
   15-methyl-3-hydroxy-hexa-decanoyl-ACP → 15-methyl-trans-hexa-dec-2-enoyl-ACP + H2O  (cytoplasm)
   MetaNetX MNXR27680

26. 15-methyl-trans-hexa-dec-2-enoyl-ACPNAD+ oxidoreductase (A-specific) (EAR15M16x), EC 1.3.1.9
   15-methyl-trans-hexa-dec-2-enoyl-ACP + H+ + NADH → 15-methyl-hexa-decanoyl-ACP + NAD+  (cytoplasm)
   Genes: LACR_RS02850
   MetaNetX MNXR27718

27. 4-methyl-3-oxo-hexanoyl-ACPmalonyl-[acyl-carrier-protein] C-acyltransferase (decarboxylating) (3OAS4M3O6), EC 2.3.1.41
   2-methylbutanoyl-ACP,2-methylbutyryl-ACP + H+ + Malonyl-[acyl-carrier protein] → 4-methyl-3-oxo-hexanoyl-ACP + acyl carrier protein + CO2  (cytoplasm)
   Genes: LACR_RS03940 and LACR_RS03920
   MetaNetX MNXR47554

28. 4-methyl-3-oxo-hexanoyl-ACPNADP+ oxidoreductase (3OAR4M6), EC 1.1.1.100
   4-methyl-3-oxo-hexanoyl-ACP + H+ + NADPH ⇌ 4-methyl-3-hydroxy-hexanoyl-ACP + NADP+  (cytoplasm)
   Genes: LACR_RS07110 or LACR_RS03935
   MetaNetX MNXR27634

29. 4-methyl-3-hydroxy-hexanoyl-ACP hydro-lyase (3HAD4M6), EC 4.2.1.59
   4-methyl-3-hydroxy-hexanoyl-ACP → 4-methyl-trans-hex-2-enoyl-ACP + H2O  (cytoplasm)
   MetaNetX MNXR27635

30. 4-methyl-trans-hex-2-enoyl-ACPNAD+ oxidoreductase (A-specific) (EAR4M6x), EC 1.3.1.9
   4-methyl-trans-hex-2-enoyl-ACP + H+ + NADH → 4-methyl-hexanoyl-ACP + NAD+  (cytoplasm)
   Genes: LACR_RS02850
   MetaNetX MNXR27707

31. 4-methyl-hexanoyl-ACPmalonyl-[acyl-carrier-protein] C-acyltransferase (decarboxylating) (3OAS4M6), EC 2.3.1.41
   4-methyl-hexanoyl-ACP + H+ + Malonyl-[acyl-carrier protein] → 6-methyl-3-oxo-octanoyl-ACP + acyl carrier protein + CO2  (cytoplasm)
   Genes: LACR_RS03920 and LACR_RS03940
   MetaNetX MNXR47555

32. 6-methyl-3-oxo-octanoyl-ACPNADP+ oxidoreductase (3OAR6M8), EC 1.1.1.100
   6-methyl-3-oxo-octanoyl-ACP + H+ + NADPH ⇌ 6-methyl-3-hydroxy-octanoyl-ACP + NADP+  (cytoplasm)
   Genes: LACR_RS07110 or LACR_RS03935
   MetaNetX MNXR27638

33. 6-methyl-3-hydroxy-octanoyl-ACP hydro-lyase (3HAD6M8), EC 4.2.1.59
   6-methyl-3-hydroxy-octanoyl-ACP → 6-methyl-trans-oct-2-enoyl-ACP + H2O  (cytoplasm)
   MetaNetX MNXR27639

34. 6-methyl-trans-oct-2-enoyl-ACPNAD+ oxidoreductase (A-specific) (EAR6M8x), EC 1.3.1.9
   6-methyl-trans-oct-2-enoyl-ACP + H+ + NADH → 6-methyl-octanoyl-ACP + NAD+  (cytoplasm)
   Genes: LACR_RS02850
   MetaNetX MNXR27708

35. 6-methyl-octanoyl-ACPmalonyl-[acyl-carrier-protein] C-acyltransferase (decarboxylating) (3OAS6M8), EC 2.3.1.41
   6-methyl-octanoyl-ACP + H+ + Malonyl-[acyl-carrier protein] → 8-methyl-3-oxo-decanoyl-ACP + acyl carrier protein + CO2  (cytoplasm)
   Genes: LACR_RS03920 and LACR_RS03940
   MetaNetX MNXR47556

36. 8-methyl-3-oxo-decanoyl-ACPNADP+ oxidoreductase (3OAR8M10), EC 1.1.1.100
   8-methyl-3-oxo-decanoyl-ACP + H+ + NADPH ⇌ 8-methyl-3-hydroxy-decanoyl-ACP + NADP+  (cytoplasm)
   Genes: LACR_RS07110 or LACR_RS03935
   MetaNetX MNXR27642

37. 8-methyl-3-hydroxy-decanoyl-ACP hydro-lyase (3HAD8M10), EC 4.2.1.59
   8-methyl-3-hydroxy-decanoyl-ACP → 8-methyl-trans-dec-2-enoyl-ACP + H2O  (cytoplasm)
   MetaNetX MNXR27643

38. 8-methyl-trans-dec-2-enoyl-ACPNAD+ oxidoreductase (A-specific) (EAR8M10x), EC 1.3.1.9
   8-methyl-trans-dec-2-enoyl-ACP + H+ + NADH → 8-methyl-decanoyl-ACP + NAD+  (cytoplasm)
   Genes: LACR_RS02850
   MetaNetX MNXR27709

39. 8-methyl-decanoyl-ACPmalonyl-[acyl-carrier-protein] C-acyltransferase (decarboxylating) (3OAS8M10), EC 2.3.1.41
   8-methyl-decanoyl-ACP + H+ + Malonyl-[acyl-carrier protein] → 10-methyl-3-oxo-dodecanoyl-ACP + acyl carrier protein + CO2  (cytoplasm)
   Genes: LACR_RS03920 and LACR_RS03940
   MetaNetX MNXR47557

40. 10-methyl-3-oxo-dodecanoyl-ACPNADP+ oxidoreductase (3OAR10M12), EC 1.1.1.100
   10-methyl-3-oxo-dodecanoyl-ACP + H+ + NADPH ⇌ 10-methyl-3-hydroxy-dodecanoyl-ACP + NADP+  (cytoplasm)
   Genes: LACR_RS03935 or LACR_RS07110
   MetaNetX MNXR27646

41. 10-methyl-3-hydroxy-dodecanoyl-ACP hydro-lyase (3HAD10M12), EC 4.2.1.59
   10-methyl-3-hydroxy-dodecanoyl-ACP → 10-methyl-trans-dodec-2-enoyl-ACP + H2O  (cytoplasm)
   MetaNetX MNXR27647

42. 10-methyl-trans-dodec-2-enoyl-ACPNAD+ oxidoreductase (A-specific) (EAR10M12x), EC 1.3.1.9
   10-methyl-trans-dodec-2-enoyl-ACP + H+ + NADH → 10-methyl-dodecanoyl-ACP + NAD+  (cytoplasm)
   Genes: LACR_RS02850
   MetaNetX MNXR27710

43. 10-methyl-dodecanoyl-ACPmalonyl-[acyl-carrier-protein] C-acyltransferase (decarboxylating) (3OAS10M12), EC 2.3.1.41
   10-methyl-dodecanoyl-ACP + H+ + Malonyl-[acyl-carrier protein] → 12-methyl-3-oxo-tetra-decanoyl-ACP + acyl carrier protein + CO2  (cytoplasm)
   Genes: LACR_RS03940 and LACR_RS03920
   MetaNetX MNXR47558

44. 12-methyl-3-oxo-tetra-decanoyl-ACPNADP+ oxidoreductase (3OAR12M14), EC 1.1.1.100
   12-methyl-3-oxo-tetra-decanoyl-ACP + H+ + NADPH ⇌ 12-methyl-3-hydroxy-tetra-decanoyl-ACP + NADP+  (cytoplasm)
   Genes: LACR_RS03935 or LACR_RS07110
   MetaNetX MNXR27650

45. 12-methyl-3-hydroxy-tetra-decanoyl-ACP hydro-lyase (3HAD12M14), EC 4.2.1.59
   12-methyl-3-hydroxy-tetra-decanoyl-ACP → 12-methyl-trans-tetra-dec-2-enoyl-ACP + H2O  (cytoplasm)
   MetaNetX MNXR27651

46. 12-methyl-trans-tetra-dec-2-enoyl-ACPNAD+ oxidoreductase (A-specific) (EAR12M14x), EC 1.3.1.9
   12-methyl-trans-tetra-dec-2-enoyl-ACP + H+ + NADH → 12-methyl-tetra-decanoyl-ACP + NAD+  (cytoplasm)
   Genes: LACR_RS02850
   MetaNetX MNXR27711

47. 12-methyl-tetra-decanoyl-ACPmalonyl-[acyl-carrier-protein] C-acyltransferase (decarboxylating) (3OAS12M14), EC 2.3.1.41
   12-methyl-tetra-decanoyl-ACP + H+ + Malonyl-[acyl-carrier protein] → 14-methyl-3-oxo-hexa-decanoyl-ACP + acyl carrier protein + CO2  (cytoplasm)
   Genes: LACR_RS03920 and LACR_RS03940
   MetaNetX MNXR47559

48. 14-methyl-3-oxo-hexa-decanoyl-ACPNADP+ oxidoreductase (3OAR14M16), EC 1.1.1.100
   14-methyl-3-oxo-hexa-decanoyl-ACP + H+ + NADPH ⇌ 14-methyl-3-hydroxy-hexa-decanoyl-ACP + NADP+  (cytoplasm)
   Genes: LACR_RS03935 or LACR_RS07110
   MetaNetX MNXR27654

49. 14-methyl-3-hydroxy-hexa-decanoyl-ACP hydro-lyase (3HAD14M16), EC 4.2.1.59
   14-methyl-3-hydroxy-hexa-decanoyl-ACP → 14-methyl-trans-hexa-dec-2-enoyl-ACP + H2O  (cytoplasm)
   MetaNetX MNXR27655

50. 14-methyl-trans-hexa-dec-2-enoyl-ACPNAD+ oxidoreductase (A-specific) (EAR14M16x), EC 1.3.1.9
   14-methyl-trans-hexa-dec-2-enoyl-ACP + H+ + NADH → 14-methyl-hexa-decanoyl-ACP + NAD+  (cytoplasm)
   Genes: LACR_RS02850
   MetaNetX MNXR27712

51. 10-methyl-trans-undec-2-enoyl-ACPNAD+ oxidoreductase (A-specific) (EAR10M11x), EC 1.3.1.9
   10-methyl-trans-undec-2-enoyl-ACP + H+ + NADH → 10-methyl-undecanoyl-ACP + NAD+  (cytoplasm)
   Genes: LACR_RS02850
   MetaNetX MNXR27722

52. 10-methyl-undecanoyl-ACPmalonyl-[acyl-carrier-protein] C-acyltransferase (decarboxylating) (3OAS10M11), EC 2.3.1.41
   10-methyl-undecanoyl-ACP + H+ + Malonyl-[acyl-carrier protein] → 12-methyl-3-oxo-tridecanoyl-ACP + acyl carrier protein + CO2  (cytoplasm)
   Genes: LACR_RS03920 and LACR_RS03940
   MetaNetX MNXR47572

53. 12-methyl-3-oxo-tridecanoyl-ACPNADP+ oxidoreductase (3OAR12M13), EC 1.1.1.100
   12-methyl-3-oxo-tridecanoyl-ACP + H+ + NADPH ⇌ 12-methyl-3-hydroxy-tridecanoyl-ACP + NADP+  (cytoplasm)
   Genes: LACR_RS03935 or LACR_RS07110
   MetaNetX MNXR27700

54. 12-methyl-trans-tridec-2-enoyl-ACPNAD+ oxidoreductase (A-specific) (EAR12M13x), EC 1.3.1.9
   12-methyl-trans-tridec-2-enoyl-ACP + H+ + NADH → 12-methyl-tridecanoyl-ACP + NAD+  (cytoplasm)
   Genes: LACR_RS02850
   MetaNetX MNXR27723

55. 12-methyl-tridecanoyl-ACPmalonyl-[acyl-carrier-protein] C-acyltransferase (decarboxylating) (3OAS12M13), EC 2.3.1.41
   12-methyl-tridecanoyl-ACP + H+ + Malonyl-[acyl-carrier protein] → 14-methyl-3-oxo-pentadecanoyl-ACP + acyl carrier protein + CO2  (cytoplasm)
   Genes: LACR_RS03920 and LACR_RS03940
   MetaNetX MNXR47573

56. 14-methyl-3-oxo-pentadecanoyl-ACPNADP+ oxidoreductase (3OAR14M15), EC 1.1.1.100
   14-methyl-3-oxo-pentadecanoyl-ACP + H+ + NADPH ⇌ 14-methyl-3-hydroxy-pentadecanoyl-ACP + NADP+  (cytoplasm)
   Genes: LACR_RS03935 or LACR_RS07110
   MetaNetX MNXR27704

57. 14-methyl-trans-pentadec-2-enoyl-ACPNAD+ oxidoreductase (A-specific) (EAR14M15x), EC 1.3.1.9
   14-methyl-trans-pentadec-2-enoyl-ACP + H+ + NADH → 14-methyl-pentadecanoyl-ACP + NAD+  (cytoplasm)
   Genes: LACR_RS02850
   MetaNetX MNXR27724

58. 4-methyl-trans-pent-2-enoyl-ACPNAD+ oxidoreductase (A-specific) (EAR4M5x), EC 1.3.1.9
   4-methyl-trans-pent-2-enoyl-ACP + H+ + NADH → 4-methyl-pentanoyl-ACP + NAD+  (cytoplasm)
   Genes: LACR_RS02850
   MetaNetX MNXR27719

59. 4-methyl-pentanoyl-ACPmalonyl-[acyl-carrier-protein] C-acyltransferase (decarboxylating) (3OAS4M5), EC 2.3.1.41
   4-methyl-pentanoyl-ACP + H+ + Malonyl-[acyl-carrier protein] → 6-methyl-3-oxo-heptanoyl-ACP + acyl carrier protein + CO2  (cytoplasm)
   Genes: LACR_RS03920 and LACR_RS03940
   MetaNetX MNXR47569

60. 6-methyl-3-oxo-heptanoyl-ACPNADP+ oxidoreductase (3OAR6M7), EC 1.1.1.100
   6-methyl-3-oxo-heptanoyl-ACP + H+ + NADPH ⇌ 6-methyl-3-hydroxy-heptanoyl-ACP + NADP+  (cytoplasm)
   Genes: LACR_RS03935 or LACR_RS07110
   MetaNetX MNXR27688

61. 6-methyl-trans-hept-2-enoyl-ACPNAD+ oxidoreductase (A-specific) (EAR6M7x), EC 1.3.1.9
   6-methyl-trans-hept-2-enoyl-ACP + H+ + NADH → 6-methyl-heptanoyl-ACP + NAD+  (cytoplasm)
   Genes: LACR_RS02850
   MetaNetX MNXR27720

62. 6-methyl-heptanoyl-ACPmalonyl-[acyl-carrier-protein] C-acyltransferase (decarboxylating) (3OAS6M7), EC 2.3.1.41
   6-methyl-heptanoyl-ACP + H+ + Malonyl-[acyl-carrier protein] → 8-methyl-3-oxo-nonanoyl-ACP + acyl carrier protein + CO2  (cytoplasm)
   Genes: LACR_RS03920 and LACR_RS03940
   MetaNetX MNXR47570

63. 8-methyl-3-oxo-nonanoyl-ACPNADP+ oxidoreductase (3OAR8M9), EC 1.1.1.100
   8-methyl-3-oxo-nonanoyl-ACP + H+ + NADPH ⇌ 8-methyl-3-hydroxy-nonanoyl-ACP + NADP+  (cytoplasm)
   Genes: LACR_RS07110 or LACR_RS03935
   MetaNetX MNXR27692

64. 8-methyl-trans-non-2-enoyl-ACPNAD+ oxidoreductase (A-specific) (EAR8M9x), EC 1.3.1.9
   8-methyl-trans-non-2-enoyl-ACP + H+ + NADH → 8-methyl-nonanoyl-ACP + NAD+  (cytoplasm)
   Genes: LACR_RS02850
   MetaNetX MNXR27721

65. 8-methyl-nonanoyl-ACPmalonyl-[acyl-carrier-protein] C-acyltransferase (decarboxylating) (3OAS8M9), EC 2.3.1.41
   8-methyl-nonanoyl-ACP + H+ + Malonyl-[acyl-carrier protein] → 10-methyl-3-oxo-undecanoyl-ACP + acyl carrier protein + CO2  (cytoplasm)
   Genes: LACR_RS03940 and LACR_RS03920
   MetaNetX MNXR47571

66. 10-methyl-3-oxo-undecanoyl-ACPNADP+ oxidoreductase (3OAR10M11), EC 1.1.1.100
   10-methyl-3-oxo-undecanoyl-ACP + H+ + NADPH ⇌ 10-methyl-3-hydroxy-undecanoyl-ACP + NADP+  (cytoplasm)
   Genes: LACR_RS03935 or LACR_RS07110
   MetaNetX MNXR27696

67. Fatty-Acid- Coenzyme A Ligase (Tetradecanoate) (FACOAL140i), EC 6.2.1.3
   ATP + CoA + tetradecanoate (n-C14:0) → AMP + Diphosphate + Tetradecanoyl-CoA (n-C14:0CoA)  (cytoplasm)
   Genes: LACR_RS09450

68. C160 Fatty Acid Activation (FACOAL160i), EC 6.2.1.3
   ATP + CoA + Hexadecanoate (n-C16:0) → AMP + Palmitoyl-CoA (n-C16:0CoA) + Diphosphate  (cytoplasm)
   Genes: LACR_RS09450

69. Fatty-Acid- Coenzyme A Ligase (Hexadecenoate) (FACOAL161)
   ATP + CoA + Hexadecenoate (n-C16:1) ⇌ AMP + Hexadecenoyl-CoA (n-C16:1CoA) + Diphosphate  (cytoplasm)
   Genes: LACR_RS09450
   MetaNetX MNXR99156

70. C180 Fatty Acid Activation (FACOAL180i), EC 6.2.1.3
   ATP + CoA + octadecanoate (n-C18:0) → AMP + Diphosphate + Stearoyl-CoA (n-C18:0CoA)  (cytoplasm)
   Genes: LACR_RS09450

71. C181 Fatty Acid Activation (FACOAL181i), EC 6.2.1.3
   ATP + CoA + octadecenoate (n-C18:1) → AMP + Octadecenoyl-CoA (n-C18:1CoA) + Diphosphate  (cytoplasm)
   Genes: LACR_RS09450

72. fatty-acid--CoA ligase (ANTEISO15) (FACOALAI15), EC 6.2.1.3
   ATP + CoA + Fatty acid (Anteiso-C15:0) ⇌ fa4coa,Anteiso-C15:0 CoA Anteisopentadecanoyl-CoA + AMP + Diphosphate  (cytoplasm)
   Genes: LACR_RS09450
   MetaNetX MNXR27602

73. fatty-acid--CoA ligase (ANTEISO17) (FACOALAI17), EC 6.2.1.3
   ATP + CoA + Fatty acid (Anteiso-C17:0) ⇌ fa12coa,Anteiso-C17:0 CoA Anteisoheptadecanoyl-CoA + AMP + Diphosphate  (cytoplasm)
   Genes: LACR_RS09450
   MetaNetX MNXR27605

74. fatty-acid--CoA ligase (ISO14) (FACOALI14), EC 6.2.1.3
   ATP + CoA + Fatty acid (Iso-C14:0) ⇌ AMP + fa1coa,Iso-C14:0 CoA Isotetradecanoyl-CoA + Diphosphate  (cytoplasm)
   Genes: LACR_RS09450
   MetaNetX MNXR27601

75. fatty-acid--CoA ligase (ISO15) (FACOALI15), EC 6.2.1.3
   ATP + CoA + Fatty acid (Iso-C15:0) ⇌ AMP + fa3coa,Iso-C15:0 CoA Isopentadecanoyl-CoA + Diphosphate  (cytoplasm)
   Genes: LACR_RS09450
   MetaNetX MNXR27603

76. fatty-acid--CoA ligase (ISO16) (FACOALI16), EC 6.2.1.3
   ATP + CoA + Fatty acid (iso-C16:0) ⇌ AMP + fa6coa,Iso-C16:0 CoA Isohexadecanoyl-CoA + Diphosphate  (cytoplasm)
   Genes: LACR_RS09450
   MetaNetX MNXR27604

77. fatty-acid--CoA ligase (ISO17) (FACOALI17), EC 6.2.1.3
   ATP + CoA + Fatty acid (Iso-C17:0) ⇌ AMP + fa11coa, Iso-C17:0 CoA Isoheptadecanoyl-CoA + Diphosphate  (cytoplasm)
   Genes: LACR_RS09450
   MetaNetX MNXR27606

78. beta-ketoacyl-ACP synthase (KAS14), EC 2.3.1.41
   Acetyl-ACP + H+ + Malonyl-[acyl-carrier protein] → acyl carrier protein + Acetoacetyl-ACP + CO2  (cytoplasm)
   Genes: LACR_RS03940 and LACR_RS03920
   MetaNetX MNXR83172

79. 3-oxoacyl-[acyl-carrier-protein] reductase (n-C4:0) (3OAR40), EC 1.1.1.100
   Acetoacetyl-ACP + H+ + NADPH ⇌ (3R)-3-Hydroxyacyl-[acyl-carrier protein] + NADP+  (cytoplasm)
   Genes: LACR_RS07110 or LACR_RS03935
   MetaNetX MNXR74285

80. 3-hydroxyacyl-[acyl-carrier-protein] dehydratase (n-C4:0) (3HAD40), EC 4.2.1.59
   (3R)-3-Hydroxyacyl-[acyl-carrier protein] → But-2-enoyl-[acyl-carrier protein] + H2O  (cytoplasm)
   MetaNetX MNXR71008

81. enoyl-[acyl-carrier-protein] reductase (NADH) (n-C4:0) (EAR40x), EC 1.3.1.9
   But-2-enoyl-[acyl-carrier protein] + H+ + NADH → Butyryl-ACP (n-C4:0ACP) + NAD+  (cytoplasm)
   Genes: LACR_RS02850

82. 3-oxoacyl-[acyl-carrier-protein] synthase (n-C6:0) (3OAS60), EC 2.3.1.41
   Butyryl-ACP (n-C4:0ACP) + H+ + Malonyl-[acyl-carrier protein] → 3-Oxohexanoyl-[acyl-carrier protein] + acyl carrier protein + CO2  (cytoplasm)
   Genes: LACR_RS03920 and LACR_RS03940
   MetaNetX MNXR81385

83. 3-oxoacyl-[acyl-carrier-protein] reductase (n-C6:0) (3OAR60), EC 1.1.1.100
   3-Oxohexanoyl-[acyl-carrier protein] + H+ + NADPH ⇌ (R)-3-Hydroxyhexanoyl-[acyl-carrier protein] + NADP+  (cytoplasm)
   Genes: LACR_RS03935 or LACR_RS07110
   MetaNetX MNXR68190

84. 3-hydroxyacyl-[acyl-carrier-protein] dehydratase (n-C6:0) (3HAD60), EC 4.2.1.59
   (R)-3-Hydroxyhexanoyl-[acyl-carrier protein] → H2O + trans-Hex-2-enoyl-[acyl-carrier protein]  (cytoplasm)
   MetaNetX MNXR68177

85. enoyl-[acyl-carrier-protein] reductase (NADH) (n-C6:0) (EAR60x), EC 1.3.1.9
   H+ + NADH + trans-Hex-2-enoyl-[acyl-carrier protein] → Hexanoyl-ACP (n-C6:0ACP) + NAD+  (cytoplasm)
   Genes: LACR_RS02850
   MetaNetX MNXR68780

86. 3-oxoacyl-[acyl-carrier-protein] synthase (n-C8:0) (3OAS80), EC 2.3.1.41
   H+ + Hexanoyl-ACP (n-C6:0ACP) + Malonyl-[acyl-carrier protein] → 3-Oxooctanoyl-[acyl-carrier protein] + acyl carrier protein + CO2  (cytoplasm)
   Genes: LACR_RS03920 and LACR_RS03940
   MetaNetX MNXR81386

87. 3-oxoacyl-[acyl-carrier-protein] reductase (n-C8:0) (3OAR80), EC 1.1.1.100
   3-Oxooctanoyl-[acyl-carrier protein] + H+ + NADPH ⇌ (R)-3-Hydroxyoctanoyl-[acyl-carrier protein] + NADP+  (cytoplasm)
   Genes: LACR_RS07110 or LACR_RS03935
   MetaNetX MNXR68191

88. 3-hydroxyacyl-[acyl-carrier-protein] dehydratase (n-C8:0) (3HAD80), EC 4.2.1.59
   (R)-3-Hydroxyoctanoyl-[acyl-carrier protein] → H2O + trans-Oct-2-enoyl-[acyl-carrier protein]  (cytoplasm)
   MetaNetX MNXR68178

89. enoyl-[acyl-carrier-protein] reductase (NADH) (n-C8:0) (EAR80x), EC 1.3.1.9
   H+ + NADH + trans-Oct-2-enoyl-[acyl-carrier protein] → NAD+ + Octanoyl-ACP (n-C8:0ACP)  (cytoplasm)
   Genes: LACR_RS02850
   MetaNetX MNXR68782

90. 3-oxoacyl-[acyl-carrier-protein] synthase (n-C10:0) (3OAS100), EC 2.3.1.41
   H+ + Malonyl-[acyl-carrier protein] + Octanoyl-ACP (n-C8:0ACP) → 3-Oxodecanoyl-[acyl-carrier protein] + acyl carrier protein + CO2  (cytoplasm)
   Genes: LACR_RS03920 and LACR_RS03940
   MetaNetX MNXR81380

91. 3-oxoacyl-[acyl-carrier-protein] reductase (n-C10:0) (3OAR100), EC 1.1.1.100
   3-Oxodecanoyl-[acyl-carrier protein] + H+ + NADPH ⇌ (R)-3-Hydroxydecanoyl-[acyl-carrier protein] + NADP+  (cytoplasm)
   Genes: LACR_RS07110 or LACR_RS03935
   MetaNetX MNXR68183

92. 3-hydroxyacyl-[acyl-carrier-protein] dehydratase (n-C10:0) (3HAD100), EC 4.2.1.59
   (R)-3-Hydroxydecanoyl-[acyl-carrier protein] → H2O + trans-Dec-2-enoyl-[acyl-carrier protein]  (cytoplasm)
   MetaNetX MNXR68167

93. enoyl-[acyl-carrier-protein] reductase (NADH) (n-C10:0) (EAR100x), EC 1.3.1.9
   H+ + NADH + trans-Dec-2-enoyl-[acyl-carrier protein] → Decanoyl-ACP (n-C10:0ACP) + NAD+  (cytoplasm)
   Genes: LACR_RS02850
   MetaNetX MNXR68768

94. 3-oxoacyl-[acyl-carrier-protein] synthase (n-C12:0) (3OAS120), EC 2.3.1.41
   Decanoyl-ACP (n-C10:0ACP) + H+ + Malonyl-[acyl-carrier protein] → 3-Oxododecanoyl-[acyl-carrier protein] + acyl carrier protein + CO2  (cytoplasm)
   Genes: LACR_RS03920 and LACR_RS03940
   MetaNetX MNXR81381

95. 3-oxoacyl-[acyl-carrier-protein] reductase (n-C12:0) (3OAR120), EC 1.1.1.100
   3-Oxododecanoyl-[acyl-carrier protein] + H+ + NADPH ⇌ (R)-3-Hydroxydodecanoyl-[acyl-carrier protein] + NADP+  (cytoplasm)
   Genes: LACR_RS03935 or LACR_RS07110
   MetaNetX MNXR68184

96. 3-hydroxyacyl-[acyl-carrier-protein] dehydratase (n-C12:0) (3HAD120), EC 4.2.1.59
   (R)-3-Hydroxydodecanoyl-[acyl-carrier protein] → H2O + trans-Dodec-2-enoyl-[acyl-carrier protein]  (cytoplasm)
   MetaNetX MNXR68168

97. enoyl-[acyl-carrier-protein] reductase (NADH) (n-C12:0) (EAR120x), EC 1.3.1.9
   H+ + NADH + trans-Dodec-2-enoyl-[acyl-carrier protein] → Dodecanoyl-ACP (n-C12:0ACP) + NAD+  (cytoplasm)
   Genes: LACR_RS02850
   MetaNetX MNXR68770

98. 3-oxoacyl-[acyl-carrier-protein] synthase (n-C14:0) (3OAS140), EC 2.3.1.41
   Dodecanoyl-ACP (n-C12:0ACP) + H+ + Malonyl-[acyl-carrier protein] → 3-Oxotetradecanoyl-[acyl-carrier protein] + acyl carrier protein + CO2  (cytoplasm)
   Genes: LACR_RS03920 and LACR_RS03940
   MetaNetX MNXR81382

99. 3-oxoacyl-[acyl-carrier-protein] reductase (n-C14:0) (3OAR140), EC 1.1.1.100
   3-Oxotetradecanoyl-[acyl-carrier protein] + H+ + NADPH ⇌ (R)-3-Hydroxytetradecanoyl-[acyl-carrier protein] + NADP+  (cytoplasm)
   Genes: LACR_RS03935 or LACR_RS07110
   MetaNetX MNXR68185

100. 3-hydroxyacyl-[acyl-carrier-protein] dehydratase (n-C14:0) (3HAD140), EC 4.2.1.59
   (R)-3-Hydroxytetradecanoyl-[acyl-carrier protein] → H2O + trans-Tetradec-2-enoyl-[acyl-carrier protein]  (cytoplasm)
   MetaNetX MNXR68170

101. enoyl-[acyl-carrier-protein] reductase (NADH) (n-C14:0) (EAR140x), EC 1.3.1.9
   H+ + NADH + trans-Tetradec-2-enoyl-[acyl-carrier protein] → Myristoyl-ACP (n-C14:0ACP) + NAD+  (cytoplasm)
   Genes: LACR_RS02850
   MetaNetX MNXR68773

102. 3-oxoacyl-[acyl-carrier-protein] synthase (n-C16:0) (3OAS160), EC 2.3.1.41
   H+ + Malonyl-[acyl-carrier protein] + Myristoyl-ACP (n-C14:0ACP) → 3-Oxohexadecanoyl-[acyl-carrier protein] + acyl carrier protein + CO2  (cytoplasm)
   Genes: LACR_RS03940 and LACR_RS03920
   MetaNetX MNXR81383

103. 3-oxoacyl-[acyl-carrier-protein] reductase (n-C16:0) (3OAR160), EC 1.1.1.100
   3-Oxohexadecanoyl-[acyl-carrier protein] + H+ + NADPH ⇌ R-3-hydroxypalmitoyl-[acyl-carrier protein] + NADP+  (cytoplasm)
   Genes: LACR_RS03935 or LACR_RS07110
   MetaNetX MNXR68186

104. 3-hydroxyacyl-[acyl-carrier-protein] dehydratase (n-C16:0) (3HAD160), EC 4.2.1.59
   R-3-hydroxypalmitoyl-[acyl-carrier protein] → H2O + trans-Hexadec-2-enoyl-[acyl-carrier protein]  (cytoplasm)
   MetaNetX MNXR68172

105. enoyl-[acyl-carrier-protein] reductase (NADH) (n-C16:0) (EAR160x), EC 1.3.1.9
   H+ + NADH + trans-Hexadec-2-enoyl-[acyl-carrier protein] → NAD+ + Palmitoyl-ACP (n-C16:0ACP)  (cytoplasm)
   Genes: LACR_RS02850
   MetaNetX MNXR74372

106. 3-oxoacyl-[acyl-carrier-protein] synthase (n-C18:0) (3OAS180), EC 2.3.1.41
   H+ + Malonyl-[acyl-carrier protein] + Palmitoyl-ACP (n-C16:0ACP) → 3-Oxooctadecanoyl-[acyl-carrier protein] + acyl carrier protein + CO2  (cytoplasm)
   Genes: LACR_RS03940 and LACR_RS03920
   MetaNetX MNXR79893

107. 3-oxoacyl-[acyl-carrier-protein] reductase (n-C18:0) (3OAR180), EC 1.1.1.100
   3-Oxooctadecanoyl-[acyl-carrier protein] + H+ + NADPH ⇌ (R)-3-Hydroxyoctadecanoyl-[acyl-carrier protein] + NADP+  (cytoplasm)
   Genes: LACR_RS07110 or LACR_RS03935
   MetaNetX MNXR27735

108. 3-hydroxyacyl-[acyl-carrier-protein] dehydratase (n-C18:0) (3HAD180), EC 4.2.1.59
   (R)-3-Hydroxyoctadecanoyl-[acyl-carrier protein] → H2O + trans-octadec-2-enoyl-[acyl-carrier protein]  (cytoplasm)
   MetaNetX MNXR27736

109. enoyl-[acyl-carrier-protein] reductase (NADH) (n-C18:0) (EAR180x), EC 1.3.1.9
   H+ + NADH + trans-octadec-2-enoyl-[acyl-carrier protein] → NAD+ + Octadecanoyl-ACP (n-C18:0ACP)  (cytoplasm)
   Genes: LACR_RS02850
   MetaNetX MNXR27738

Genes: LACR_RS07110, LACR_RS03935, LACR_RS03920, LACR_RS03940, LACR_RS02850, LACR_RS09450